Bdivergens1802A (maureencarey/paradigm): Folate biosynthesis
Organism: an organism or community that the file does not name
3 reactions and 1 gene.
The model file names no subsystems; reactions are grouped by the subsystem or pathway that their identifiers have in BiGG, VMH, KEGG or MetaCyc, so a group may be only a fragment of its pathway.

reaction | equation | compartment | EC | gene rule | PMID
DHFOR: Dihydrofolate:NAD+ oxidoreductase | Folate + H+ + Nicotinamide adenine dinucleotide - reduced → 7,8-Dihydrofolate + Nicotinamide adenine dinucleotide | cytosol | 1.5.1.3 | Bdiv_030660-t42_1-p1 | -
THFOR1: 5,6,7,8-Tetrahydrofolate:NAD+ oxidoreductase | Folate + 2 H+ + 2 Nicotinamide adenine dinucleotide - reduced → 2 Nicotinamide adenine dinucleotide + 5,6,7,8-Tetrahydrofolate | cytosol | 1.5.1.3 | Bdiv_030660-t42_1-p1 | -
THFOR2: 5,6,7,8-Tetrahydrofolate:NADP+ oxidoreductase | Folate + 2 H+ + 2 Nicotinamide adenine dinucleotide phosphate - reduced → 2 Nicotinamide adenine dinucleotide phosphate + 5,6,7,8-Tetrahydrofolate | cytosol | 1.5.1.3 | Bdiv_030660-t42_1-p1 | -